v4.1.2 (JBiaggi/GECKO): Biosynthesis of secondary metabolites (part 7 of 7)
Organism: Yarrowia lipolytica
697 reactions and 246 genes.

606. acyl-CoA oxidase (cis-dodec-5-enoyl-CoA), EC 1.3.3.6
   2.49909 prot_O74934 [cytoplasm] + oxygen [peroxisome] + cis-dodec-5-enoyl-CoA [peroxisome] → hydrogen peroxide [peroxisome] + trans-2,cis-5-dodecadienoyl-CoA [peroxisome]
   Genes: YALI0E32835g
   Evidence: PMID 12697341
   Note: POX2, POX4, POX5

607. acyl-CoA oxidase (cis-dodec-5-enoyl-CoA), EC 1.3.3.6
   2.50977 prot_Q6C6T0 [cytoplasm] + oxygen [peroxisome] + cis-dodec-5-enoyl-CoA [peroxisome] → hydrogen peroxide [peroxisome] + trans-2,cis-5-dodecadienoyl-CoA [peroxisome]
   Genes: YALI0E06567g
   Evidence: PMID 12697341
   Note: POX2, POX4, POX5

608. acyl-CoA oxidase (cis-dodec-5-enoyl-CoA), EC 1.3.3.6
   2.52264 prot_O74936 [cytoplasm] + oxygen [peroxisome] + cis-dodec-5-enoyl-CoA [peroxisome] → hydrogen peroxide [peroxisome] + trans-2,cis-5-dodecadienoyl-CoA [peroxisome]
   Genes: YALI0D24750g
   Evidence: PMID 12697341
   Note: POX2, POX4, POX5

609. acyl-CoA oxidase (cis-dodec-5-enoyl-CoA), EC 1.3.3.6
   2.53363 prot_F2Z630 [cytoplasm] + oxygen [peroxisome] + cis-dodec-5-enoyl-CoA [peroxisome] → hydrogen peroxide [peroxisome] + trans-2,cis-5-dodecadienoyl-CoA [peroxisome]
   Genes: YALI0C23859g
   Evidence: PMID 12697341
   Note: POX2, POX4, POX5

610. acyl-CoA oxidase (cis-dodec-5-enoyl-CoA), EC 1.3.3.6
   2.56409 prot_F2Z627 [cytoplasm] + oxygen [peroxisome] + cis-dodec-5-enoyl-CoA [peroxisome] → hydrogen peroxide [peroxisome] + trans-2,cis-5-dodecadienoyl-CoA [peroxisome]
   Genes: YALI0E27654g
   Evidence: PMID 12697341
   Note: POX2, POX4, POX5

611. acyl-CoA oxidase (cis-dodec-5-enoyl-CoA), EC 1.3.3.6
   2.54466 prot_O74935 [cytoplasm] + oxygen [peroxisome] + cis-dodec-5-enoyl-CoA [peroxisome] → hydrogen peroxide [peroxisome] + trans-2,cis-5-dodecadienoyl-CoA [peroxisome]
   Genes: YALI0F10857g
   Evidence: PMID 12697341
   Note: POX2, POX4, POX5

612. acetyl-CoA C-acyltransferase (cis-dec-3-enoyl-CoA), EC 2.3.1.16
   0.808164 prot_Q05493 [cytoplasm] + CoA [peroxisome] + 3-oxo-cis-dodec-5-enoyl-CoA [peroxisome] → acetyl-CoA [peroxisome] + cis-dec-3-enoyl-CoA [peroxisome]
   Genes: YALI0E18568g
   Evidence: PMID 12697341
   Note: Reaction included due to orthology and bidirectional BLAST with S. cerevisiae gene, added by getModelFromHomology

613. acetyl-CoA C-acyltransferase (cis-hexadec-7-enoyl-CoA), EC 2.3.1.16
   0.808164 prot_Q05493 [cytoplasm] + CoA [peroxisome] + 3-oxo-cis-octadec-9-enoyl-CoA [peroxisome] → acetyl-CoA [peroxisome] + cis-hexadec-7-enoyl-CoA [peroxisome]
   Genes: YALI0E18568g
   Evidence: PMID 12697341
   Note: Reaction included due to orthology and bidirectional BLAST with S. cerevisiae gene, added by getModelFromHomology

614. acyl-CoA oxidase (cis-hexadec-7-enoyl-CoA), EC 1.3.3.6
   2.49909 prot_O74934 [cytoplasm] + oxygen [peroxisome] + cis-hexadec-7-enoyl-CoA [peroxisome] → hydrogen peroxide [peroxisome] + trans-2,cis-7-hexadecadienoyl-CoA [peroxisome]
   Genes: YALI0E32835g
   Evidence: PMID 12697341
   Note: POX2, POX4, POX5

615. acyl-CoA oxidase (cis-hexadec-7-enoyl-CoA), EC 1.3.3.6
   2.50977 prot_Q6C6T0 [cytoplasm] + oxygen [peroxisome] + cis-hexadec-7-enoyl-CoA [peroxisome] → hydrogen peroxide [peroxisome] + trans-2,cis-7-hexadecadienoyl-CoA [peroxisome]
   Genes: YALI0E06567g
   Evidence: PMID 12697341
   Note: POX2, POX4, POX5

616. acyl-CoA oxidase (cis-hexadec-7-enoyl-CoA), EC 1.3.3.6
   2.52264 prot_O74936 [cytoplasm] + oxygen [peroxisome] + cis-hexadec-7-enoyl-CoA [peroxisome] → hydrogen peroxide [peroxisome] + trans-2,cis-7-hexadecadienoyl-CoA [peroxisome]
   Genes: YALI0D24750g
   Evidence: PMID 12697341
   Note: POX2, POX4, POX5

617. acyl-CoA oxidase (cis-hexadec-7-enoyl-CoA), EC 1.3.3.6
   2.53363 prot_F2Z630 [cytoplasm] + oxygen [peroxisome] + cis-hexadec-7-enoyl-CoA [peroxisome] → hydrogen peroxide [peroxisome] + trans-2,cis-7-hexadecadienoyl-CoA [peroxisome]
   Genes: YALI0C23859g
   Evidence: PMID 12697341
   Note: POX2, POX4, POX5

618. acyl-CoA oxidase (cis-hexadec-7-enoyl-CoA), EC 1.3.3.6
   2.56409 prot_F2Z627 [cytoplasm] + oxygen [peroxisome] + cis-hexadec-7-enoyl-CoA [peroxisome] → hydrogen peroxide [peroxisome] + trans-2,cis-7-hexadecadienoyl-CoA [peroxisome]
   Genes: YALI0E27654g
   Evidence: PMID 12697341
   Note: POX2, POX4, POX5

619. acyl-CoA oxidase (cis-hexadec-7-enoyl-CoA), EC 1.3.3.6
   2.54466 prot_O74935 [cytoplasm] + oxygen [peroxisome] + cis-hexadec-7-enoyl-CoA [peroxisome] → hydrogen peroxide [peroxisome] + trans-2,cis-7-hexadecadienoyl-CoA [peroxisome]
   Genes: YALI0F10857g
   Evidence: PMID 12697341
   Note: POX2, POX4, POX5

620. acetyl-CoA C-acyltransferase (cis-tetradec-5-enoyl-CoA), EC 2.3.1.16
   0.808164 prot_Q05493 [cytoplasm] + CoA [peroxisome] + 3-oxo-cis-hexadec-7-enoyl-CoA [peroxisome] → acetyl-CoA [peroxisome] + cis-tetradec-5-enoyl-CoA [peroxisome]
   Genes: YALI0E18568g
   Evidence: PMID 12697341
   Note: Reaction included due to orthology and bidirectional BLAST with S. cerevisiae gene, added by getModelFromHomology

621. acyl-CoA oxidase (cis-tetradec-5-enoyl-CoA), EC 1.3.3.6
   2.49909 prot_O74934 [cytoplasm] + oxygen [peroxisome] + cis-tetradec-5-enoyl-CoA [peroxisome] → hydrogen peroxide [peroxisome] + trans-2,cis-5-tetradecadienoyl-CoA [peroxisome]
   Genes: YALI0E32835g
   Evidence: PMID 12697341
   Note: POX2, POX4, POX5

622. acyl-CoA oxidase (cis-tetradec-5-enoyl-CoA), EC 1.3.3.6
   2.50977 prot_Q6C6T0 [cytoplasm] + oxygen [peroxisome] + cis-tetradec-5-enoyl-CoA [peroxisome] → hydrogen peroxide [peroxisome] + trans-2,cis-5-tetradecadienoyl-CoA [peroxisome]
   Genes: YALI0E06567g
   Evidence: PMID 12697341
   Note: POX2, POX4, POX5

623. acyl-CoA oxidase (cis-tetradec-5-enoyl-CoA), EC 1.3.3.6
   2.52264 prot_O74936 [cytoplasm] + oxygen [peroxisome] + cis-tetradec-5-enoyl-CoA [peroxisome] → hydrogen peroxide [peroxisome] + trans-2,cis-5-tetradecadienoyl-CoA [peroxisome]
   Genes: YALI0D24750g
   Evidence: PMID 12697341
   Note: POX2, POX4, POX5

624. acyl-CoA oxidase (cis-tetradec-5-enoyl-CoA), EC 1.3.3.6
   2.53363 prot_F2Z630 [cytoplasm] + oxygen [peroxisome] + cis-tetradec-5-enoyl-CoA [peroxisome] → hydrogen peroxide [peroxisome] + trans-2,cis-5-tetradecadienoyl-CoA [peroxisome]
   Genes: YALI0C23859g
   Evidence: PMID 12697341
   Note: POX2, POX4, POX5

625. acyl-CoA oxidase (cis-tetradec-5-enoyl-CoA), EC 1.3.3.6
   2.56409 prot_F2Z627 [cytoplasm] + oxygen [peroxisome] + cis-tetradec-5-enoyl-CoA [peroxisome] → hydrogen peroxide [peroxisome] + trans-2,cis-5-tetradecadienoyl-CoA [peroxisome]
   Genes: YALI0E27654g
   Evidence: PMID 12697341
   Note: POX2, POX4, POX5

626. acyl-CoA oxidase (cis-tetradec-5-enoyl-CoA), EC 1.3.3.6
   2.54466 prot_O74935 [cytoplasm] + oxygen [peroxisome] + cis-tetradec-5-enoyl-CoA [peroxisome] → hydrogen peroxide [peroxisome] + trans-2,cis-5-tetradecadienoyl-CoA [peroxisome]
   Genes: YALI0F10857g
   Evidence: PMID 12697341
   Note: POX2, POX4, POX5

627. acetyl-CoA C-acyltransferase (cis-dodec-3-enoyl-CoA), EC 2.3.1.16
   0.808164 prot_Q05493 [cytoplasm] + CoA [peroxisome] + 3-oxo-cis-tetradec-5-enoyl-CoA [peroxisome] → acetyl-CoA [peroxisome] + cis-dodec-3-enoyl-CoA [peroxisome]
   Genes: YALI0E18568g
   Evidence: PMID 12697341
   Note: Reaction included due to orthology and bidirectional BLAST with S. cerevisiae gene, added by getModelFromHomology

628. raffinose invertase, EC 5.3.1.16
   0.252587 prot_Q6C2U0 [cytoplasm] + raffinose [extracellular] → D-fructose [extracellular] + melibiose [extracellular]
   Genes: YALI0F05192g
   Evidence: PMID 4967422
   Note: Reaction included due to orthology and bidirectional BLAST with S. cerevisiae gene, added by getModelFromHomology

629. DAG kinase, EC 2.7.1.174
   diglyceride [endoplasmic reticulum membrane] + 0.248545 prot_Q6C158 [cytoplasm] + CTP [endoplasmic reticulum membrane] → phosphatidate [endoplasmic reticulum membrane] + H+ [endoplasmic reticulum membrane] + CDP [endoplasmic reticulum membrane]
   Genes: YALI0F19052g
   Evidence: PMID 22345606
   Note: Reaction included due to bidirectional BLAST with S. cerevisiae gene, collapsed lipid metabolism

630. DGPP phosphatase, EC 3.1.3.4, 3.1.3.81
   1,2-diacylglycerol 3-diphosphate [vacuolar membrane] + 0.00230084 prot_Q6CEM4 [cytoplasm] + H2O [vacuolar membrane] → phosphatidate [vacuolar membrane] + phosphate [vacuolar membrane] + H+ [vacuolar membrane]
   Genes: YALI0B14531g
   Evidence: PMID 22345606
   Note: Reaction included due to bidirectional BLAST with S. cerevisiae gene, collapsed lipid metabolism

631. lysoPA phosphatase, vacuolar membrane, EC 3.1.3.4, 3.1.3.81
   1-acyl-sn-glycerol 3-phosphate [vacuolar membrane] + 0.00230084 prot_Q6CEM4 [cytoplasm] + H2O [vacuolar membrane] → 1-monoglyceride [vacuolar membrane] + phosphate [vacuolar membrane]
   Genes: YALI0B14531g
   Evidence: PMID 22345606
   Note: Reaction included due to bidirectional BLAST with S. cerevisiae gene, collapsed lipid metabolism

632. PC phospholipase A2, lipid particle, EC 3.1.1.3
   phosphatidylcholine [lipid particle] + 0.947732 prot_Q6C282 [cytoplasm] + H2O [lipid particle] → fatty acid [lipid particle] + 1-acylglycerophosphocholine [lipid particle] + H+ [lipid particle]
   Genes: YALI0F10010g
   Evidence: PMID 22345606
   Note: Reaction included due to bidirectional BLAST with S. cerevisiae gene, collapsed lipid metabolism

633. PE phospholipase A2, lipid particle, EC 3.1.1.3
   phosphatidylethanolamine [lipid particle] + 0.00161707 prot_Q6C282 [cytoplasm] + H2O [lipid particle] → fatty acid [lipid particle] + 1-acylglycerophosphoethanolamine [lipid particle] + H+ [lipid particle]
   Genes: YALI0F10010g
   Evidence: PMID 22345606
   Note: Reaction included due to bidirectional BLAST with S. cerevisiae gene, collapsed lipid metabolism

634. cis-prenyltransferase step 01, EC 2.5.1.87
   1.31673 prot_Q6CBH1 [cytoplasm] + farnesyl diphosphate [lipid particle] + isopentenyl diphosphate [lipid particle] → diphosphate [lipid particle] + geranylgeranyl diphosphate [lipid particle]
   Genes: YALI0C18799g
   Evidence: PMID 12702274
   Note: Reaction included due to orthology and bidirectional BLAST with S. cerevisiae gene, added by getModelFromHomology

635. cis-prenyltransferase step 02, EC 2.5.1.87
   1.31673 prot_Q6CBH1 [cytoplasm] + geranylgeranyl diphosphate [lipid particle] + isopentenyl diphosphate [lipid particle] → diphosphate [lipid particle] + pentaprenyl diphosphate [lipid particle]
   Genes: YALI0C18799g
   Evidence: PMID 12702274
   Note: Reaction included due to orthology and bidirectional BLAST with S. cerevisiae gene, added by getModelFromHomology

636. cis-prenyltransferase step 03, EC 2.5.1.87
   1.31673 prot_Q6CBH1 [cytoplasm] + isopentenyl diphosphate [lipid particle] + pentaprenyl diphosphate [lipid particle] → diphosphate [lipid particle] + hexaprenyl diphosphate [lipid particle]
   Genes: YALI0C18799g
   Evidence: PMID 12702274
   Note: Reaction included due to orthology and bidirectional BLAST with S. cerevisiae gene, added by getModelFromHomology

637. cis-prenyltransferase step 04, EC 2.5.1.87
   1.31673 prot_Q6CBH1 [cytoplasm] + hexaprenyl diphosphate [lipid particle] + isopentenyl diphosphate [lipid particle] → diphosphate [lipid particle] + heptaprenyl diphosphate [lipid particle]
   Genes: YALI0C18799g
   Evidence: PMID 12702274
   Note: Reaction included due to orthology and bidirectional BLAST with S. cerevisiae gene, added by getModelFromHomology

638. cis-prenyltransferase step 05, EC 2.5.1.87
   1.31673 prot_Q6CBH1 [cytoplasm] + heptaprenyl diphosphate [lipid particle] + isopentenyl diphosphate [lipid particle] → diphosphate [lipid particle] + octaprenyl diphosphate [lipid particle]
   Genes: YALI0C18799g
   Evidence: PMID 12702274
   Note: Reaction included due to orthology and bidirectional BLAST with S. cerevisiae gene, added by getModelFromHomology

639. cis-prenyltransferase step 06, EC 2.5.1.87
   1.31673 prot_Q6CBH1 [cytoplasm] + isopentenyl diphosphate [lipid particle] + octaprenyl diphosphate [lipid particle] → diphosphate [lipid particle] + nonaprenyl diphosphate [lipid particle]
   Genes: YALI0C18799g
   Evidence: PMID 12702274
   Note: Reaction included due to orthology and bidirectional BLAST with S. cerevisiae gene, added by getModelFromHomology

640. cis-prenyltransferase step 07, EC 2.5.1.87
   1.31673 prot_Q6CBH1 [cytoplasm] + isopentenyl diphosphate [lipid particle] + nonaprenyl diphosphate [lipid particle] → decaprenyl diphosphate [lipid particle] + diphosphate [lipid particle]
   Genes: YALI0C18799g
   Evidence: PMID 12702274
   Note: Reaction included due to orthology and bidirectional BLAST with S. cerevisiae gene, added by getModelFromHomology

641. cis-prenyltransferase step 08, EC 2.5.1.87
   1.31673 prot_Q6CBH1 [cytoplasm] + decaprenyl diphosphate [lipid particle] + isopentenyl diphosphate [lipid particle] → diphosphate [lipid particle] + undecaprenyl diphosphate [lipid particle]
   Genes: YALI0C18799g
   Evidence: PMID 12702274
   Note: Reaction included due to orthology and bidirectional BLAST with S. cerevisiae gene, added by getModelFromHomology

642. cis-prenyltransferase step 09, EC 2.5.1.87
   1.31673 prot_Q6CBH1 [cytoplasm] + isopentenyl diphosphate [lipid particle] + undecaprenyl diphosphate [lipid particle] → diphosphate [lipid particle] + dodecaprenyl diphosphate [lipid particle]
   Genes: YALI0C18799g
   Evidence: PMID 12702274
   Note: Reaction included due to orthology and bidirectional BLAST with S. cerevisiae gene, added by getModelFromHomology

643. cis-prenyltransferase step 10, EC 2.5.1.87
   1.31673 prot_Q6CBH1 [cytoplasm] + dodecaprenyl diphosphate [lipid particle] + isopentenyl diphosphate [lipid particle] → diphosphate [lipid particle] + tridecaprenyl diphosphate [lipid particle]
   Genes: YALI0C18799g
   Evidence: PMID 12702274
   Note: Reaction included due to orthology and bidirectional BLAST with S. cerevisiae gene, added by getModelFromHomology

644. cis-prenyltransferase step 11, EC 2.5.1.87
   1.31673 prot_Q6CBH1 [cytoplasm] + isopentenyl diphosphate [lipid particle] + tridecaprenyl diphosphate [lipid particle] → diphosphate [lipid particle] + tetradecaprenyl diphosphate [lipid particle]
   Genes: YALI0C18799g
   Evidence: PMID 12702274
   Note: Reaction included due to orthology and bidirectional BLAST with S. cerevisiae gene, added by getModelFromHomology

645. cis-prenyltransferase step 12, EC 2.5.1.87
   1.31673 prot_Q6CBH1 [cytoplasm] + isopentenyl diphosphate [lipid particle] + tetradecaprenyl diphosphate [lipid particle] → diphosphate [lipid particle] + pentadecaprenyl diphosphate [lipid particle]
   Genes: YALI0C18799g
   Evidence: PMID 12702274
   Note: Reaction included due to orthology and bidirectional BLAST with S. cerevisiae gene, added by getModelFromHomology

646. cis-prenyltransferase step 13, EC 2.5.1.87
   1.31673 prot_Q6CBH1 [cytoplasm] + isopentenyl diphosphate [lipid particle] + pentadecaprenyl diphosphate [lipid particle] → diphosphate [lipid particle] + hexadecaprenyl diphosphate [lipid particle]
   Genes: YALI0C18799g
   Evidence: PMID 12702274
   Note: Reaction included due to orthology and bidirectional BLAST with S. cerevisiae gene, added by getModelFromHomology

647. cis-prenyltransferase step 14, EC 2.5.1.87
   1.31673 prot_Q6CBH1 [cytoplasm] + hexadecaprenyl diphosphate [lipid particle] + isopentenyl diphosphate [lipid particle] → diphosphate [lipid particle] + heptadecaprenyl diphosphate [lipid particle]
   Genes: YALI0C18799g
   Evidence: PMID 12702274
   Note: Reaction included due to orthology and bidirectional BLAST with S. cerevisiae gene, added by getModelFromHomology

648. cis-prenyltransferase step 14 (reversible), EC 2.5.1.87
   9.76195 prot_Q6CBH1 [cytoplasm] + diphosphate [lipid particle] + heptadecaprenyl diphosphate [lipid particle] → hexadecaprenyl diphosphate [lipid particle] + isopentenyl diphosphate [lipid particle]
   Genes: YALI0C18799g
   Evidence: PMID 12702274
   Note: Reaction included due to orthology and bidirectional BLAST with S. cerevisiae gene, added by getModelFromHomology

649. cis-prenyltransferase step 14, EC 2.5.1.87
   10.8446 prot_Q6C8R7 [cytoplasm] + hexadecaprenyl diphosphate [lipid particle] + isopentenyl diphosphate [lipid particle] → diphosphate [lipid particle] + heptadecaprenyl diphosphate [lipid particle]
   Genes: YALI0D17556g
   Evidence: PMID 12702274
   Note: Reaction included due to orthology and bidirectional BLAST with S. cerevisiae gene, added by getModelFromHomology

650. cis-prenyltransferase step 14 (reversible), EC 2.5.1.87
   10.8049 prot_Q6C8R7 [cytoplasm] + diphosphate [lipid particle] + heptadecaprenyl diphosphate [lipid particle] → hexadecaprenyl diphosphate [lipid particle] + isopentenyl diphosphate [lipid particle]
   Genes: YALI0D17556g
   Evidence: PMID 12702274
   Note: Reaction included due to orthology and bidirectional BLAST with S. cerevisiae gene, added by getModelFromHomology

651. cis-prenyltransferase step 01, EC 2.5.1.87
   12.8585 prot_Q6C8R7 [cytoplasm] + farnesyl diphosphate [lipid particle] + isopentenyl diphosphate [lipid particle] → diphosphate [lipid particle] + geranylgeranyl diphosphate [lipid particle]
   Genes: YALI0D17556g
   Evidence: PMID 12702274
   Note: Reaction included due to orthology and bidirectional BLAST with S. cerevisiae gene, added by getModelFromHomology

652. cis-prenyltransferase step 02, EC 2.5.1.87
   12.8585 prot_Q6C8R7 [cytoplasm] + geranylgeranyl diphosphate [lipid particle] + isopentenyl diphosphate [lipid particle] → diphosphate [lipid particle] + pentaprenyl diphosphate [lipid particle]
   Genes: YALI0D17556g
   Evidence: PMID 12702274
   Note: Reaction included due to orthology and bidirectional BLAST with S. cerevisiae gene, added by getModelFromHomology

653. cis-prenyltransferase step 03, EC 2.5.1.87
   12.7366 prot_Q6C8R7 [cytoplasm] + isopentenyl diphosphate [lipid particle] + pentaprenyl diphosphate [lipid particle] → diphosphate [lipid particle] + hexaprenyl diphosphate [lipid particle]
   Genes: YALI0D17556g
   Evidence: PMID 12702274
   Note: Reaction included due to orthology and bidirectional BLAST with S. cerevisiae gene, added by getModelFromHomology

654. cis-prenyltransferase step 04, EC 2.5.1.87
   11.9159 prot_Q6C8R7 [cytoplasm] + hexaprenyl diphosphate [lipid particle] + isopentenyl diphosphate [lipid particle] → diphosphate [lipid particle] + heptaprenyl diphosphate [lipid particle]
   Genes: YALI0D17556g
   Evidence: PMID 12702274
   Note: Reaction included due to orthology and bidirectional BLAST with S. cerevisiae gene, added by getModelFromHomology

655. cis-prenyltransferase step 05, EC 2.5.1.87
   11.6799 prot_Q6C8R7 [cytoplasm] + heptaprenyl diphosphate [lipid particle] + isopentenyl diphosphate [lipid particle] → diphosphate [lipid particle] + octaprenyl diphosphate [lipid particle]
   Genes: YALI0D17556g
   Evidence: PMID 12702274
   Note: Reaction included due to orthology and bidirectional BLAST with S. cerevisiae gene, added by getModelFromHomology

656. cis-prenyltransferase step 06, EC 2.5.1.87
   11.499 prot_Q6C8R7 [cytoplasm] + isopentenyl diphosphate [lipid particle] + octaprenyl diphosphate [lipid particle] → diphosphate [lipid particle] + nonaprenyl diphosphate [lipid particle]
   Genes: YALI0D17556g
   Evidence: PMID 12702274
   Note: Reaction included due to orthology and bidirectional BLAST with S. cerevisiae gene, added by getModelFromHomology

657. cis-prenyltransferase step 07, EC 2.5.1.87
   11.3563 prot_Q6C8R7 [cytoplasm] + isopentenyl diphosphate [lipid particle] + nonaprenyl diphosphate [lipid particle] → decaprenyl diphosphate [lipid particle] + diphosphate [lipid particle]
   Genes: YALI0D17556g
   Evidence: PMID 12702274
   Note: Reaction included due to orthology and bidirectional BLAST with S. cerevisiae gene, added by getModelFromHomology

658. cis-prenyltransferase step 08, EC 2.5.1.87
   11.242 prot_Q6C8R7 [cytoplasm] + decaprenyl diphosphate [lipid particle] + isopentenyl diphosphate [lipid particle] → diphosphate [lipid particle] + undecaprenyl diphosphate [lipid particle]
   Genes: YALI0D17556g
   Evidence: PMID 12702274
   Note: Reaction included due to orthology and bidirectional BLAST with S. cerevisiae gene, added by getModelFromHomology

659. cis-prenyltransferase step 09, EC 2.5.1.87
   11.1464 prot_Q6C8R7 [cytoplasm] + isopentenyl diphosphate [lipid particle] + undecaprenyl diphosphate [lipid particle] → diphosphate [lipid particle] + dodecaprenyl diphosphate [lipid particle]
   Genes: YALI0D17556g
   Evidence: PMID 12702274
   Note: Reaction included due to orthology and bidirectional BLAST with S. cerevisiae gene, added by getModelFromHomology

660. cis-prenyltransferase step 10, EC 2.5.1.87
   11.0662 prot_Q6C8R7 [cytoplasm] + dodecaprenyl diphosphate [lipid particle] + isopentenyl diphosphate [lipid particle] → diphosphate [lipid particle] + tridecaprenyl diphosphate [lipid particle]
   Genes: YALI0D17556g
   Evidence: PMID 12702274
   Note: Reaction included due to orthology and bidirectional BLAST with S. cerevisiae gene, added by getModelFromHomology

661. cis-prenyltransferase step 11, EC 2.5.1.87
   10.9986 prot_Q6C8R7 [cytoplasm] + isopentenyl diphosphate [lipid particle] + tridecaprenyl diphosphate [lipid particle] → diphosphate [lipid particle] + tetradecaprenyl diphosphate [lipid particle]
   Genes: YALI0D17556g
   Evidence: PMID 12702274
   Note: Reaction included due to orthology and bidirectional BLAST with S. cerevisiae gene, added by getModelFromHomology

662. cis-prenyltransferase step 12, EC 2.5.1.87
   10.9396 prot_Q6C8R7 [cytoplasm] + isopentenyl diphosphate [lipid particle] + tetradecaprenyl diphosphate [lipid particle] → diphosphate [lipid particle] + pentadecaprenyl diphosphate [lipid particle]
   Genes: YALI0D17556g
   Evidence: PMID 12702274
   Note: Reaction included due to orthology and bidirectional BLAST with S. cerevisiae gene, added by getModelFromHomology

663. cis-prenyltransferase step 13, EC 2.5.1.87
   10.8891 prot_Q6C8R7 [cytoplasm] + isopentenyl diphosphate [lipid particle] + pentadecaprenyl diphosphate [lipid particle] → diphosphate [lipid particle] + hexadecaprenyl diphosphate [lipid particle]
   Genes: YALI0D17556g
   Evidence: PMID 12702274
   Note: Reaction included due to orthology and bidirectional BLAST with S. cerevisiae gene, added by getModelFromHomology

664. cis-prenyltransferase step 15, EC 2.5.1.87
   1.31673 prot_Q6CBH1 [cytoplasm] + heptadecaprenyl diphosphate [lipid particle] + isopentenyl diphosphate [lipid particle] → diphosphate [lipid particle] + octadecaprenyl diphosphate [lipid particle]
   Genes: YALI0C18799g
   Evidence: PMID 12702274
   Note: Reaction included due to orthology and bidirectional BLAST with S. cerevisiae gene, added by getModelFromHomology

665. cis-prenyltransferase step 15 (reversible), EC 2.5.1.87
   9.60402 prot_Q6CBH1 [cytoplasm] + diphosphate [lipid particle] + octadecaprenyl diphosphate [lipid particle] → heptadecaprenyl diphosphate [lipid particle] + isopentenyl diphosphate [lipid particle]
   Genes: YALI0C18799g
   Evidence: PMID 12702274
   Note: Reaction included due to orthology and bidirectional BLAST with S. cerevisiae gene, added by getModelFromHomology

666. cis-prenyltransferase step 15, EC 2.5.1.87
   10.8049 prot_Q6C8R7 [cytoplasm] + heptadecaprenyl diphosphate [lipid particle] + isopentenyl diphosphate [lipid particle] → diphosphate [lipid particle] + octadecaprenyl diphosphate [lipid particle]
   Genes: YALI0D17556g
   Evidence: PMID 12702274
   Note: Reaction included due to orthology and bidirectional BLAST with S. cerevisiae gene, added by getModelFromHomology

667. cis-prenyltransferase step 15 (reversible), EC 2.5.1.87
   10.7698 prot_Q6C8R7 [cytoplasm] + diphosphate [lipid particle] + octadecaprenyl diphosphate [lipid particle] → heptadecaprenyl diphosphate [lipid particle] + isopentenyl diphosphate [lipid particle]
   Genes: YALI0D17556g
   Evidence: PMID 12702274
   Note: Reaction included due to orthology and bidirectional BLAST with S. cerevisiae gene, added by getModelFromHomology

668. cis-prenyltransferase step 16, EC 2.5.1.87
   1.31673 prot_Q6CBH1 [cytoplasm] + isopentenyl diphosphate [lipid particle] + octadecaprenyl diphosphate [lipid particle] → diphosphate [lipid particle] + nonadecaprenyl diphosphate [lipid particle]
   Genes: YALI0C18799g
   Evidence: PMID 12702274
   Note: Reaction included due to orthology and bidirectional BLAST with S. cerevisiae gene, added by getModelFromHomology

669. cis-prenyltransferase step 17, EC 2.5.1.87
   1.31673 prot_Q6CBH1 [cytoplasm] + isopentenyl diphosphate [lipid particle] + nonadecaprenyl diphosphate [lipid particle] → diphosphate [lipid particle] + icosaprenyl diphosphate [lipid particle]
   Genes: YALI0C18799g
   Evidence: PMID 12702274
   Note: Reaction included due to orthology and bidirectional BLAST with S. cerevisiae gene, added by getModelFromHomology

670. cis-prenyltransferase step 18, EC 2.5.1.87
   1.31673 prot_Q6CBH1 [cytoplasm] + icosaprenyl diphosphate [lipid particle] + isopentenyl diphosphate [lipid particle] → diphosphate [lipid particle] + henicosaprenyl diphosphate [lipid particle]
   Genes: YALI0C18799g
   Evidence: PMID 12702274
   Note: Reaction included due to orthology and bidirectional BLAST with S. cerevisiae gene, added by getModelFromHomology

671. cis-prenyltransferase step 19, EC 2.5.1.87
   1.31673 prot_Q6CBH1 [cytoplasm] + henicosaprenyl diphosphate [lipid particle] + isopentenyl diphosphate [lipid particle] → diphosphate [lipid particle] + docosaprenyl diphosphate [lipid particle]
   Genes: YALI0C18799g
   Evidence: PMID 12702274
   Note: Reaction included due to orthology and bidirectional BLAST with S. cerevisiae gene, added by getModelFromHomology

672. cis-prenyltransferase step 19, EC 2.5.1.87
   10.6831 prot_Q6C8R7 [cytoplasm] + henicosaprenyl diphosphate [lipid particle] + isopentenyl diphosphate [lipid particle] → diphosphate [lipid particle] + docosaprenyl diphosphate [lipid particle]
   Genes: YALI0D17556g
   Evidence: PMID 12702274
   Note: Reaction included due to orthology and bidirectional BLAST with S. cerevisiae gene, added by getModelFromHomology

673. cis-prenyltransferase step 18, EC 2.5.1.87
   10.709 prot_Q6C8R7 [cytoplasm] + icosaprenyl diphosphate [lipid particle] + isopentenyl diphosphate [lipid particle] → diphosphate [lipid particle] + henicosaprenyl diphosphate [lipid particle]
   Genes: YALI0D17556g
   Evidence: PMID 12702274
   Note: Reaction included due to orthology and bidirectional BLAST with S. cerevisiae gene, added by getModelFromHomology

674. cis-prenyltransferase step 17, EC 2.5.1.87
   10.7371 prot_Q6C8R7 [cytoplasm] + isopentenyl diphosphate [lipid particle] + nonadecaprenyl diphosphate [lipid particle] → diphosphate [lipid particle] + icosaprenyl diphosphate [lipid particle]
   Genes: YALI0D17556g
   Evidence: PMID 12702274
   Note: Reaction included due to orthology and bidirectional BLAST with S. cerevisiae gene, added by getModelFromHomology

675. cis-prenyltransferase step 16, EC 2.5.1.87
   10.7698 prot_Q6C8R7 [cytoplasm] + isopentenyl diphosphate [lipid particle] + octadecaprenyl diphosphate [lipid particle] → diphosphate [lipid particle] + nonadecaprenyl diphosphate [lipid particle]
   Genes: YALI0D17556g
   Evidence: PMID 12702274
   Note: Reaction included due to orthology and bidirectional BLAST with S. cerevisiae gene, added by getModelFromHomology

676. citrate to cis-aconitate(3-), cytoplasmic, EC 4.2.1.3
   4.44775 prot_Q6C9P6 + citrate → cis-aconitate + H2O  (cytoplasm)
   Genes: YALI0D09361g
   Evidence: PMID 15975908

677. citrate to cis-aconitate(3-), cytoplasmic (reversible), EC 4.2.1.3
   4.53328 prot_Q6C9P6 + cis-aconitate + H2O → citrate  (cytoplasm)
   Genes: YALI0D09361g
   Evidence: PMID 15975908

678. citrate to cis-aconitate(3-), cytoplasmic, EC 4.2.1.3
   0.141243 prot_Q6C5V2 + citrate → cis-aconitate + H2O  (cytoplasm)
   Genes: YALI0E14949g
   Evidence: PMID 15975908

679. citrate to cis-aconitate(3-), cytoplasmic (reversible), EC 4.2.1.3
   0.141243 prot_Q6C5V2 + cis-aconitate + H2O → citrate  (cytoplasm)
   Genes: YALI0E14949g
   Evidence: PMID 15975908

680. cis-aconitate(3-) to isocitrate, EC 4.2.1.3
   4.53328 prot_Q6C9P6 + cis-aconitate + H2O → isocitrate  (cytoplasm)
   Genes: YALI0D09361g
   Evidence: PMID 15975908

681. isocitrate lyase, EC 4.1.3.1, 4.1.3.30
   1.97868 prot_P41555 + isocitrate → glyoxylate + succinate  (cytoplasm)
   Genes: YALI0C16885g

682. isocitrate lyase, EC 4.1.3.1, 4.1.3.30
   4.97199 prot_Q6BZP5 + isocitrate → glyoxylate + succinate  (cytoplasm)
   Genes: YALI0F31999g

683. cis-aconitate(3-) to isocitrate (reversible), EC 4.2.1.3
   21.4301 prot_Q6C9P6 + isocitrate → cis-aconitate + H2O  (cytoplasm)
   Genes: YALI0D09361g
   Evidence: PMID 15975908

684. cis-aconitate(3-) to isocitrate, EC 4.2.1.3
   0.141243 prot_Q6C5V2 + cis-aconitate + H2O → isocitrate  (cytoplasm)
   Genes: YALI0E14949g
   Evidence: PMID 15975908

685. cis-aconitate(3-) to isocitrate (reversible), EC 4.2.1.3
   0.141243 prot_Q6C5V2 + isocitrate → cis-aconitate + H2O  (cytoplasm)
   Genes: YALI0E14949g
   Evidence: PMID 15975908

686. glycerol-3-phosphate dehydrogenase (fad), EC 1.1.5.3
   0.563839 prot_Q6CEQ0 [cytoplasm] + FAD [mitochondrion] + glycerol 3-phosphate [mitochondrion] → dihydroxyacetone phosphate [mitochondrion] + FADH2 [mitochondrion]
   Genes: YALI0B13970g
   Note: Reaction included due to orthology and bidirectional BLAST with S. cerevisiae gene, added by getModelFromHomology

687. glycerol-3-phosphate dehydrogenase (NAD), EC 1.1.1.8
   0.0309537 prot_Q9UVF4 [cytoplasm] + dihydroxyacetone phosphate [mitochondrion] + H+ [mitochondrion] + NADH [mitochondrion] → glycerol 3-phosphate [mitochondrion] + NAD [mitochondrion]
   Genes: YALI0B02948g
   Note: Reaction included due to orthology and bidirectional BLAST with S. cerevisiae gene, added by getModelFromHomology

688. itaconate-CoA ligase (ADP-forming), EC 6.2.1.5
   0.16232 prot_Q6C4S9 [cytoplasm] + 0.222151 prot_Q6CA97 [cytoplasm] + ATP [mitochondrion] + CoA [mitochondrion] + itaconate [mitochondrion] → ADP [mitochondrion] + itaconyl-CoA [mitochondrion] + phosphate [mitochondrion]
   Genes: YALI0D04741g and YALI0E24013g
   Evidence: PMID 9874242
   Note: Reaction included due to orthology and bidirectional BLAST with S. cerevisiae gene, added by getModelFromHomology

689. itaconate-CoA ligase (ADP-forming) (reversible), EC 6.2.1.5
   0.433838 prot_Q6C4S9 [cytoplasm] + 0.59375 prot_Q6CA97 [cytoplasm] + ADP [mitochondrion] + itaconyl-CoA [mitochondrion] + phosphate [mitochondrion] → ATP [mitochondrion] + CoA [mitochondrion] + itaconate [mitochondrion]
   Genes: YALI0D04741g and YALI0E24013g
   Evidence: PMID 9874242
   Note: Reaction included due to orthology and bidirectional BLAST with S. cerevisiae gene, added by getModelFromHomology

690. nucleoside diphosphate kinase, EC 2.7.4.6
   0.00228644 prot_Q6C2B5 + ATP + dIDP → ADP + dITP  (cytoplasm)
   Genes: YALI0F09229g
   Note: Reaction included due to orthology with S. cerevisiae gene, added by getModelFromHomology

691. nucleoside diphosphate kinase (reversible), EC 2.7.4.6
   0.358438 prot_Q6C2B5 + ADP + dITP → ATP + dIDP  (cytoplasm)
   Genes: YALI0F09229g
   Note: Reaction included due to orthology with S. cerevisiae gene, added by getModelFromHomology

692. nucleoside diphosphate kinase, EC 2.7.4.6
   0.00228644 prot_Q6C2B5 + ATP + dUDP → ADP + dUTP  (cytoplasm)
   Genes: YALI0F09229g
   Note: Reaction included due to orthology with S. cerevisiae gene, added by getModelFromHomology

693. nucleoside diphosphate kinase (reversible), EC 2.7.4.6
   0.358438 prot_Q6C2B5 + ADP + dUTP → ATP + dUDP  (cytoplasm)
   Genes: YALI0F09229g
   Note: Reaction included due to orthology with S. cerevisiae gene, added by getModelFromHomology

694. guanosine phosphorylase, EC 2.4.2.1
   0.0101132 prot_Q6BZX6 [cytoplasm] + guanosine [mitochondrion] + phosphate [mitochondrion] → alpha-D-ribose 1-phosphate [mitochondrion] + guanine [mitochondrion]
   Genes: YALI0F30129g
   Evidence: PMID 23670538
   Note: Reaction included due to orthology and bidirectional BLAST with S. cerevisiae gene, added by getModelFromHomology

695. guanosine phosphorylase (reversible), EC 2.4.2.1
   0.0560707 prot_Q6BZX6 [cytoplasm] + alpha-D-ribose 1-phosphate [mitochondrion] + guanine [mitochondrion] → guanosine [mitochondrion] + phosphate [mitochondrion]
   Genes: YALI0F30129g
   Evidence: PMID 23670538
   Note: Reaction included due to orthology and bidirectional BLAST with S. cerevisiae gene, added by getModelFromHomology

696. UDPglucose 4-epimerase, EC 5.1.3.2, 5.1.3.3
   0.0389098 prot_Q6C4H2 + UDP-D-glucose → UDP-D-galactose  (cytoplasm)
   Genes: YALI0E26829g
   Note: Reaction included due to orthology and bidirectional BLAST with S. cerevisiae gene, added by getModelFromHomology

697. UDPglucose 4-epimerase (reversible), EC 5.1.3.2, 5.1.3.3
   0.0389098 prot_Q6C4H2 + UDP-D-galactose → UDP-D-glucose  (cytoplasm)
   Genes: YALI0E26829g
   Note: Reaction included due to orthology and bidirectional BLAST with S. cerevisiae gene, added by getModelFromHomology